Amino sugar and nucleotide sugar metabolism in Cutibacterium avidum
Subsystem of 33010.11 (emmamglass/PATHGENN), a genome-scale metabolic model of Cutibacterium avidum. It holds 20 reactions and 29 genes.
The model file names no subsystems; reactions are grouped by the subsystem or pathway that their identifiers have in BiGG, VMH, KEGG or MetaCyc, so a group may be only a fragment of its pathway.
Gene identifiers with a prefix, such as pra:PALO_10230, appear to be sequence matches in KEGG and can belong to other species.

1. chitobiose N-acetylglucosaminohydrolase (rxn15005_c), EC 3.2.1.52
   Chitobiose + H2O <=> 2 N-Acetyl-beta-D-glucosamine  (cytosol)
   Genes: pra:PALO_10230 or gdj:Gdia_1396 or pra:PALO_02750 or rbar:AWN76_000305 or pak:HMPREF0675_5228 or rmr:Rmar_0925 or avu:BK816_07350 or cfi:Celf_3081

2. Protein-N(pai)-phosphohistidine:sugar N(pai)-phosphotransferase (rxn15535_c), EC 2.7.1.69
   N-Acetyl-beta-D-glucosamine + Protein N-pros-phosphohistidine <=> N-Acetyl-D-glucosamine 6-phosphate + Protein histidine  (cytosol)
   Genes: pra:PALO_07390 or pra:PALO_07395 or pra:PALO_07405

3. N-Acetyl-D-glucosamine 6-phosphate 2-epimerase (rxn01506_c), EC 5.1.3.9
   N-Acetyl-D-glucosamine 6-phosphate <=> N-Acetylmannosamine 6-phosphate  (cytosol)
   Genes: pra:PALO_01010 or pra:PALO_09070

4. Phosphoenolpyruvate:N-Acetyl-D-Mannosamine-6-Phosphate C-(1-Carboxyvinyl)Transferase (Phosphate-Hydrolysing, 2-Carboxy-2-Oxoethyl-Forming) (rxn03064_c), EC 2.5.1.56, 2.5.1.57
   H2O + Phosphoenolpyruvate + N-Acetylmannosamine 6-phosphate => N-Acetylneuraminate 9-phosphate + Phosphate  (cytosol)
   Genes: dfl:DFE_1272

5. N-Acetyl-D-glucosamine-6-phosphate amidohydrolase (rxn01484_c), EC 3.5.1.25
   H2O + N-Acetyl-D-glucosamine 6-phosphate <=> Acetate + D-Glucosamine phosphate  (cytosol)
   Genes: pra:PALO_08335

6. D-Glucosamine-6-Phosphate Aminohydrolase (Ketol Isomerizing) (rxn15061_c), EC 3.5.99.6
   H2O + D-Glucosamine phosphate <=> NH3 + 6-O-phosphonato-beta-D-fructofuranose  (cytosol)
   Genes: pra:PALO_08375

7. Atp:D-Glucosamine 6-Phosphotransferase (rxn31936_c), EC 2.7.1.1, 2.7.1.8
   GLUM + ATP <=> ADP + H+ + D-Glucosamine phosphate  (cytosol)
   Genes: pfre:RM25_0434

8. Phosphoglucosamine Mutase (rxn32450_c), EC 5.4.2.10
   D-Glucosamine phosphate <=> D-Glucosamine1-phosphate  (cytosol)
   Genes: pra:PALO_01980

9. Glucosamine-1-Phosphate N-Acetyltransferase (rxn30020_c), EC 2.3.1.157
   D-Glucosamine1-phosphate + Acetyl-CoA => CoA + H+ + N-Acetyl-D-glucosamine1-phosphate  (cytosol)
   Genes: pra:PALO_08130

10. Udp-N-Acetylglucosamine Diphosphorylase (rxn30068_c), EC 2.7.7.23
   N-Acetyl-D-glucosamine1-phosphate + UTP <=> PPi + UDP-N-acetylglucosamine  (cytosol)
   Genes: pra:PALO_08130 or pra:PALO_06450

11. Phosphoenolpyruvate:Udp-N-Acetyl-D-Glucosamine 1-Carboxyvinyl-Transferase (rxn00461_c), EC 2.5.1.7
   UDP-N-acetylglucosamine + Phosphoenolpyruvate => UDP-N-acetylglucosamine enolpyruvate + Phosphate  (cytosol)
   Genes: pra:PALO_04855

12. UDP-N-acetylmuramate:NADP+ oxidoreductase (rxn02285_c), EC 1.1.1.158, 1.3.1.98
   NADP + UDP-MurNAc <=> UDP-N-acetylglucosamine enolpyruvate + NADPH + H+  (cytosol)
   Genes: pra:PALO_01550

13. UDP-N-acetylmuramate:NADP+ oxidoreductase (rxn02284_c), EC 1.1.1.158, 1.3.1.98
   UDP-MurNAc + NAD <=> NADH + H+ + UDP-N-acetylglucosamine enolpyruvate  (cytosol)
   Genes: pra:PALO_01550

14. UDP-N-acetyl-D-glucosamine:NAD+ 6-oxidoreductase (rxn00298_c), EC 1.1.1.136
   H2O + 2 NAD + UDP-N-acetylglucosamine <=> UDP-N-acetyl-D-glucosaminouronate + 2 NADH + 3 H+  (cytosol)
   Genes: pra:PALO_09905

15. UDP-N-acetyl-D-glucosamine 2-epimerase (rxn00297_c), EC 5.1.3.14
   UDP-N-acetylglucosamine <=> UDP-N-acetyl-D-mannosamine  (cytosol)
   Genes: pra:PALO_09890

16. N-Acetylmuramate 6-Phosphate Hydro-Lyase (N-Acetyl-D-Glucosamine 6-Phosphate Forming) (rxn15745_c), EC 4.2.1.126
   2-acetamido-3-O-[(1R)-1-carboxylatoethyl]-2-deoxy-6-O-phosphonato-beta-D-glucopyranose + H2O <=> D-Lactate + N-Acetyl-D-glucosamine 6-phosphate  (cytosol)
   Genes: prl:BCB70_02310

17. Protein-N(pai)-phosphohistidine:sugar N(pai)-phosphotransferase (rxn15746_c), EC 2.7.1.69
   N-Acetylmuramate + Protein N-pros-phosphohistidine <=> 2-acetamido-3-O-[(1R)-1-carboxylatoethyl]-2-deoxy-6-O-phosphonato-beta-D-glucopyranose + Protein histidine  (cytosol)
   Genes: pra:PALO_09080 or pra:PALO_07385

18. rxn07474 (rxn07474_c), EC 2.6.1.87, 2.6.1.92
   UDP-L-Ara4O + L-Glutamate <=> UDP-L-Ara4N + 2-Oxoglutarate  (cytosol)
   Genes: drs:DEHRE_13200

19. CTP:N-acetylneuraminate cytidylyltransferase (rxn15146_c), EC 2.7.7.43
   5-acetamido-3,5-dideoxy-D-glycero-beta-D-galacto-non-2-ulopyranosonate + CTP => CMP-N-acetylneuraminate + PPi + H+  (cytosol)
   Genes: bgw:VE98_C0001G0438

20. Ctp:N-Glycoloylneuraminate Cytidylyltransferase (rxn02943_c), EC 2.7.7.43
   NeuNGc + CTP => CMP-NeuNGc + PPi + H+  (cytosol)
   Genes: bgw:VE98_C0001G0438